One subsystem of Path2Models BMID000000140924, a genome-scale metabolic model of Thermoanaerobacter italicus (strain DSM 9252 / Ab9): 36 reactions and 39 genes.
The model assigns no subsystems; reactions are grouped by the KEGG pathway of their KEGG reaction, so a group may be only a fragment of its pathway. Arrows are two-way because the pipeline did not curate directions.

reaction | equation | compartment | EC | gene rule | PMID
ATP:L-aspartate 4-phosphotransferase | ATP + L-aspartate(1-) <=> 4-phosphonato-L-aspartic acid(2-) + ADP | intracellular | 2.7.2.4 | Thit_1175 or MetaCyc_GHTM_1212_MONOMER | -
L-Aspartate-4-semialdehyde:NADP+ oxidoreductase (phosphorylating) | H(+) + 4-phosphonato-L-aspartic acid(2-) + NADPH <=> L-aspartate 4-semialdehyde + NADP(+) + phosphate | intracellular | 1.2.1.11 | Thit_0778 or MetaCyc_GHTM_808_MONOMER | -
L-Homoserine:NAD+ oxidoreductase | H(+) + NADH(2-) + L-aspartate 4-semialdehyde <=> L-homoserine zwitterion + NAD(+) | intracellular | 1.1.1.3 | Thit_1836 or Thit_2272 | -
L-homoserine:NADP+ oxidoreductase | H(+) + L-aspartate 4-semialdehyde + NADPH <=> L-homoserine zwitterion + NADP(+) | intracellular | 1.1.1.3 | Thit_1836 or Thit_2272 or MetaCyc_GHTM_1420_MONOMER or MetaCyc_GHTM_1892_MONOMER or MetaCyc_GHTM_2344_MONOMER | -
Acetyl-CoA:L-homoserine O-acetyltransferase | CoA + O-acetyl-L-homoserine zwitterion <=> acetyl-CoA(4-) + L-homoserine zwitterion | intracellular | 2.3.1.31 | Thit_1834 or MetaCyc_GHTM_1890_MONOMER | -
acetyl-CoA:L-serine O-acetyltransferase | CoA + O-acetyl-L-serine zwitterion <=> acetyl-CoA(4-) + L-serine | intracellular | 2.3.1.30 | Thit_1997 or MetaCyc_GHTM_2065_MONOMER | -
L-Serine hydro-lyase | 2-aminoacrylic acid + H2O <=> L-serine | intracellular | 4.3.1.17 | Thit_0968 or Thit_0969 | -
L-serine hydro-lyase (adding homocysteine; L-cystathionine-forming) | H2O + L-cystathionine dizwitterion <=> homocysteine zwitterion + L-serine | intracellular | 4.2.1.22 | MetaCyc_GHTM_1036_MONOMER or MetaCyc_GHTM_2156_MONOMER | -
5-Methyltetrahydrofolate:L-homocysteine S-methyltransferase | L-methionine zwitterion + (6S)-5,6,7,8-tetrahydrofolate <=> homocysteine zwitterion + 5-methyltetrahydrofolate(2-) | intracellular | 2.1.1.13, 2.1.1.14 | Thit_1600 or MetaCyc_GHTM_1655_MONOMER | -
O-acetyl-L-homoserine:hydrogen sulfide S-(3-amino-3-carboxypropyl)transferase | O-acetyl-L-homoserine zwitterion + hydrogen sulfide <=> homocysteine zwitterion + acetate | intracellular | 2.5.1.49, 4.2.99.10, 4.2.99.8 | Thit_1835 or MetaCyc_GHTM_1891_MONOMER | -
O3-acetyl-L-serine:hydrogen-sulfide 2-amino-2-carboxyethyltransferase | acetate + L-cysteine zwitterion <=> O-acetyl-L-serine zwitterion + hydrogen sulfide | intracellular | 2.5.1.47, 2.5.1.49, 2.5.1.65, 4.2.99.8 | Thit_1000 or Thit_2087 or MetaCyc_GHTM_1036_MONOMER or MetaCyc_GHTM_2156_MONOMER | -
O3-Acetyl-L-serine acetate-lyase (adding hydrogen sulfide) | H(+) + S-sulfo-L-cysteine + acetate <=> trioxidosulfanidosulfate(1-) + O-acetyl-L-serine zwitterion | intracellular | 2.5.1.47, 2.5.1.48 | MetaCyc_GHTM_1036_MONOMER or MetaCyc_GHTM_2156_MONOMER | -
O-acetyl-L-homoserine acetate-lyase (L-homocysteine forming) | H(+) + thioredoxin + trioxidosulfanidosulfate(1-) + O-acetyl-L-homoserine zwitterion <=> homocysteine zwitterion + thioredoxin disulfide + acetate + HSO(3)(-) | intracellular | 2.5.1.49 | Thit_1835 | -
S-Adenosyl-L-methionine:L-homocysteine S-methyltransferase | H(+) + S-adenosyl-L-homocysteine + L-methionine zwitterion <=> homocysteine zwitterion + S-adenosyl-L-methionine | intracellular | 2.1.1.-, 2.1.1.10 | Thit_1600 or MetaCyc_GHTM_1655_MONOMER | -
S-adenosyl-L-methionine carboxy-lyase [(5-deoxy-5-adenosyl)(3-aminopropyl)methylsulfonium-forming] | H(+) + S-adenosyl-L-methionine <=> CO(2) + S-adenosylmethioninaminium | intracellular | 4.1.1.50 | Thit_1149 or MetaCyc_GHTM_1186_MONOMER | -
S-adenosylmethioninamine:putrescine 3-aminopropyltransferase | H(+) + spermidine(3+) + 5'-S-methyl-5'-thioadenosine <=> putrescine + S-adenosylmethioninaminium | intracellular | 2.5.1.16 | Thit_1129 or MetaCyc_GHTM_1166_MONOMER | -
S-adenosylmethioninamine:spermidine 3-aminopropyltransferase | H(+) + 5'-S-methyl-5'-thioadenosine + spermine(4+) <=> spermidine(3+) + S-adenosylmethioninaminium | intracellular | 2.5.1.16, 2.5.1.22 | Thit_1129 | -
ATP:L-methionine S-adenosyltransferase | H2O + ATP + L-methionine zwitterion <=> diphosphate(3-) + S-adenosyl-L-methionine + phosphate | intracellular | 2.5.1.6 | Thit_0464 or MetaCyc_GHTM_481_MONOMER | -
Trimethylaminoacetate:L-homosysteine S-methyltransferase | homocysteine zwitterion + betaine <=> N,N-dimethylglycine zwitterion + L-methionine zwitterion | intracellular | 2.1.1.5 | Thit_1600 | -
L-methionine methanethiol-lyase (deaminating;2-oxobutanoate-forming) | H2O + L-methionine zwitterion <=> NH4(+) + 2-oxobutanoate + methanethiol | intracellular | 4.4.1.11 | Thit_1421 or Thit_1432 | -
L-cystathionine cysteine-lyase (deaminating; 2-oxobutanoate-forming) | H2O + L-cystathionine dizwitterion <=> NH4(+) + 2-oxobutanoate + L-cysteine zwitterion | intracellular | 4.4.1.1 | MetaCyc_GHTM_1473_MONOMER | -
O-Succinyl-L-homoserine succinate-lyase (deaminating; 2-oxobutanoate-forming) | H(+) + H2O + O-succinyl-L-homoserinate(1-) <=> 2 H(+) + NH4(+) + 2-oxobutanoate + succinate(2-) | intracellular | 2.5.1.48, 4.2.99.9 | MetaCyc_GHTM_1462_MONOMER | -
L-Cysteine hydrogen-sulfide-lyase (deaminating; pyruvate-forming) | H2O + L-cysteine zwitterion <=> H(+) + NH4(+) + pyruvate + hydrogen sulfide | intracellular | 4.1.99.1, 4.4.1.1, 4.4.1.8 | MetaCyc_GHTM_1473_MONOMER | -
L-cystathionine L-homocysteine-lyase (deaminating; pyruvate-forming) | H2O + L-cystathionine dizwitterion <=> homocysteine zwitterion + NH4(+) + pyruvate | intracellular | 4.4.1.8 | MetaCyc_GHTM_1462_MONOMER | -
5-Methyltetrahydropteroyltri-L-glutamate:L-homocysteine S-methyltransferase | homocysteine zwitterion + 5-methyltetrahydropteroyltri-L-glutamate(4-) <=> tetrahydropteroyltri-L-glutamate(4-) + L-methionine zwitterion | intracellular | 2.1.1.14 | Thit_1600 | -
O-Succinyl-L-homoserine succinate-lyase (adding cysteine) | H(+) + succinate(2-) + L-cystathionine dizwitterion <=> L-cysteine zwitterion + O-succinyl-L-homoserinate(1-) | intracellular | 2.5.1.48, 4.2.99.9 | MetaCyc_GHTM_1462_MONOMER | -
L-cysteine:2-oxoglutarate aminotransferase | 2-oxoglutarate + L-cysteine zwitterion <=> 3-mercaptopyruvate + glutamate(1-) | intracellular | 2.6.1.1 | Thit_1162 | -
3-Mercaptolactate:NAD+ oxidoreductase | H(+) + NADH(2-) + 3-mercaptopyruvate <=> NAD(+) + 3-Mercaptolactate | intracellular | 1.1.1.27 | Thit_0237 | -
L-Cysteine:2-oxoglutarate aminotransferase | 2-oxoglutarate + L-cysteine zwitterion <=> 3-mercaptopyruvate + L-glutamate | intracellular | 2.6.1.1, 2.6.1.3 | Thit_1162 | -
L-cysteate:2-oxoglutarate aminotransferase | 2-oxoglutarate + L-cysteate(1-) <=> 3-sulfonatopyruvate(2-) + L-glutamate | intracellular | 2.6.1.1 | Thit_1162 | -
3-sulfino-L-alanine:2-oxoglutarate aminotransferase | 2-oxoglutarate + 3-sulfino-L-alanine <=> 3-sulfinyl-pyruvate + L-glutamate | intracellular | 2.6.1.-, 2.6.1.1 | Thit_1162 | -
5-Methylthio-5-deoxy-D-ribose-1-phosphate ketol-isomerase | S-methyl-5-thio-alpha-D-ribose 1-phosphate(2-) <=> S-methyl-5-thio-D-ribulose 1-phosphate(2-) | intracellular | 5.3.1.23 | Thit_1434 or MetaCyc_GHTM_1475_MONOMER | -
S-methyl-5-thio-D-ribulose-1-phosphate hydro-lyase | H2O + 5-(methylsulfanyl)-2,3-dioxopentyl phosphate(2-) <=> S-methyl-5-thio-D-ribulose 1-phosphate(2-) | intracellular | 4.2.1.109 | MetaCyc_GHTM_1475_MONOMER | -
S-methyl-5'-thioadenosine:phosphate S-methyl-5-thio-alpha-D-ribosyl-transferase | adenine + S-methyl-5-thio-alpha-D-ribose 1-phosphate(2-) <=> 5'-S-methyl-5'-thioadenosine + phosphate | intracellular | 2.4.2.28 | Thit_1433 | -
2-hydroxy-5-(methylthio)-3-oxopent-1-enyl phosphate phosphohydrolase | H2O + 5-(methylsulfanyl)-2,3-dioxopentyl phosphate(2-) <=> H(+) + 1,2-dihydroxy-3-keto-5-methylthiopentene + phosphate | intracellular | 3.1.3.77, 3.1.3.87 | MetaCyc_GHTM_2205_MONOMER | -
1,2-dihydroxy-5-(methylthio)pent-1-en-3-one:oxygen oxidoreductase (formate-forming) | H(+) + 4-methylthio-2-oxobutanoate + formate <=> dioxygen + 1,2-dihydroxy-3-keto-5-methylthiopentene | intracellular | 1.13.11.54 | - | -

Subsystem: Cysteine and methionine metabolism